Pseudomonas putida KT2440 (matthiaskoenig/cy3sbml): Toluene Pathway
Organism: Pseudomonas putida KT2440
32 reactions and 16 genes.

- Catechol + O2 => 2-Hydroxymuconate semialdehyde in the cytosol. Catechol 2 3 dioxygenase (EC 1.13.11.2), encoded by pWW0_097.
- 2-Hydroxymuconate semialdehyde + H2O + NAD+ => 2-Hydroxymuconate + 3 H+ + NADH in the cytosol. 2 Hydroxymuconate semialdehyde (EC 1.2.1.85), encoded by pWW0_096.
- 2-Hydroxymuconate <=> 4-oxalocrotonate in the cytosol. 4 oxalocrotonate tautomerase (EC 5.3.2.6), encoded by pWW0_090.
- H+ + 4-oxalocrotonate => CO2 + 2-Oxopent-4-enoate in the cytosol. 4 oxalocrotonate decarboxylase, encoded by pWW0_091.
- H2O + 2-Oxopent-4-enoate => 4-Hydroxy-2-oxopentanoate in the cytosol. 2-oxopent-4-enoate hydratase (EC 4.2.1.80), encoded by pWW0_094.
- 4-Hydroxy-2-oxopentanoate => Acetaldehyde + Pyruvate in the cytosol. 4-hydroxy-2-oxopentanoate aldolase (EC 4.1.2, 4.1.2.n4, 4.1.3.39), encoded by pWW0_092.
- Acetaldehyde + CoA + NAD+ <=> Acetyl-CoA + H+ + NADH in the cytosol. Acetaldehyde dehydrogenase (acetylating) (EC 1.2.1.10), encoded by pWW0_093.
- 2-Hydroxymuconate semialdehyde + H2O => Formate + 2 H+ + 2-Oxopent-4-enoate in the cytosol. 2 hydroxymuconic semi aldehyde (EC 3.7.1.9), encoded by pWW0_095.
- H+ + M-Xylene + NADH + O2 => 3-methylbenzyl alcohol + H2O + NAD+ in the cytosol. Toluene monooxygenase  pWW0 (EC 1.14.13.-, 1.14.13.), encoded by pWW0_130 and pWW0_129.
- 3-methylbenzyl alcohol + NAD+ => 3-Methylbenzaldehyde + H+ + NADH in the cytosol. Benzyl alcohol dehydrogenase (EC 1.1.1.21, 1.1.1.90), encoded by pWW0_128.
- 3-Methylbenzaldehyde + H2O + NAD+ => 2 H+ + M-toluate + NADH in the cytosol. Benzaldehyde dehydrogenase (EC 1.2.1.28, 1.2.1.3, 1.2.1.7), encoded by pWW0_131.
- H+ + M-toluate + NADH + O2 => 1,2-Dihydroxy-3-methylcyclohexa-3,5-dienecarboxylate + NAD+ in the cytosol. Benzoate 1 2 dioxygenase (EC 1.14.12.-, 1.14.12.10), encoded by pWW0_101 and pWW0_102 and pWW0_100.
- 1,2-Dihydroxy-3-methylcyclohexa-3,5-dienecarboxylate + NAD+ => 3-Methylcatechol + CO2 + NADH in the cytosol. 1 2 dihydrodihydroxybenzoate dehydrogenase (EC 1.3.1.-), encoded by pWW0_099.
- 3-Methylcatechol + O2 => 2-Hydroxy-6-keto-2,4-heptadienoate + H+ in the cytosol. Catechol 2 3 dioxygenase  m xylene (EC 1.13.11.-, 1.13.11.2, 1.13.11.39), encoded by pWW0_097.
- 2-Hydroxy-6-keto-2,4-heptadienoate + H2O => Acetate + 2-Hydroxy-2,4-pentadienoate + H+ in the cytosol. 2 hydroxymuconic semi aldehyde  m xylene (EC 3.7.1, 3.7.1.-), encoded by pWW0_095.
- 2-Hydroxy-2,4-pentadienoate + H2O => 4-Hydroxy-2-oxovalerate in the cytosol. OP4ENH3, encoded by pWW0_094.
- 4-Hydroxy-2-oxovalerate => Acetaldehyde + Pyruvate in the cytosol. HOPNTAL3, encoded by pWW0_092.
- H+ + NADH + O2 + P-methyltoluene => 4-methylbenzyl alcohol + H2O + NAD+ in the cytosol. Toluene monooxygenase  pWW0 (EC 1.14.13.-, 1.14.13.), encoded by pWW0_130 and pWW0_129.
- 4-methylbenzyl alcohol + NAD+ => P-methylbenzaldehyde + H+ + NADH in the cytosol. Benzyl alcohol dehydrogenase (EC 1.1.1.21, 1.1.1.90), encoded by pWW0_128.
- P-methylbenzaldehyde + H2O + NAD+ => 2 H+ + NADH + P-toluate in the cytosol. Benzaldehyde dehydrogenase (EC 1.2.1.28, 1.2.1.3, 1.2.1.7), encoded by pWW0_131.
- H+ + NADH + O2 + P-toluate => Cis-1,2-Dihydroxy-4-methylcyclohexa-3,5-diene-1-carboxylate + NAD+ in the cytosol. Benzoate 1 2 dioxygenase (EC 1.14.12.-, 1.14.12.10), encoded by pWW0_101 and pWW0_102 and pWW0_100.
- Cis-1,2-Dihydroxy-4-methylcyclohexa-3,5-diene-1-carboxylate + NAD+ => 4-Methylcatechol + CO2 + NADH in the cytosol. 1 2 dihydrodihydroxybenzoate dehydrogenase (EC 1.3.1.67), encoded by pWW0_099.
- 4-Methylcatechol + O2 => H+ + 2-Hydroxy-5-methyl-cis,cis-muconic semialdehyde in the cytosol. Catechol 2 3 dioxygenase (EC 1.13.11.2), encoded by pWW0_097.
- H2O + 2-Hydroxy-5-methyl-cis,cis-muconic semialdehyde + NAD+ => 2 H+ + 2-Hydroxy-5-methyl-cis,cis-muconate + NADH in the cytosol. 2 Hydroxymuconate semialdehyde (EC 1.2.1.32, 1.2.1.85), encoded by pWW0_096.
- 2-Hydroxy-5-methyl-cis,cis-muconate <=> 2-oxo-5-methyl-cis-muconate in the cytosol. 4 oxalocrotonate tautomerase  pXylene (EC 5.3.2.6), encoded by pWW0_090.
- 2-oxo-5-methyl-cis-muconate + H+ => 2-Hydroxy-cis-hex-2,4-dienoate + CO2 in the cytosol. 4 oxalocrotonate decarboxylase p xylene (EC 4.1.1.77), encoded by pWW0_091.
- 2-Hydroxy-cis-hex-2,4-dienoate + H2O => 4-Hydroxy-2-oxohexanoic acid in the cytosol. 2 oxopent 4 enoate hydratase p xylene (EC 4.2.1.132, 4.2.1.80), encoded by pWW0_094.
- 4-Hydroxy-2-oxohexanoic acid => Propanal + Pyruvate in the cytosol. 4-hydroxy-2-oxopentanoate aldolase(p-xylene) (EC 4.1.2, 4.1.2.n4, 4.1.3.39), encoded by pWW0_092.
- H2O + 2-Hydroxy-5-methyl-cis,cis-muconic semialdehyde => 2-Hydroxy-cis-hex-2,4-dienoate + Formate + H+ in the cytosol. 2 hydroxymuconic semi aldehyde  p xylene (EC 3.7.1.9), encoded by pWW0_095.
- H+ + NADH + O2 + Toluene => Benzyl alcohol + H2O + NAD+ in the cytosol. Toluene monooxygenase  pWW0 (EC 1.14.13, 1.14.13.), encoded by pWW0_130 and pWW0_129.
- Benzyl alcohol + NAD+ => Benzaldehyde + H+ + NADH in the cytosol. Benzyl alcohol dehydrogenase (EC 1.1.1.1, 1.1.1.21, 1.1.1.90), encoded by pWW0_128.
- Benzaldehyde + H2O + NAD+ => Benzoate + 2 H+ + NADH in the cytosol. Benzaldehyde dehydrogenase (EC 1.2.1.28, 1.2.1.29), encoded by pWW0_131.

Genes: pWW0_128, pWW0_131, pWW0_097, pWW0_091, pWW0_090, pWW0_093, pWW0_099, pWW0_096, pWW0_095, pWW0_092, pWW0_101, pWW0_102, pWW0_100, pWW0_130, pWW0_129, pWW0_094